470565.129 (emmamglass/ProbioticsAndWomensHealth): genome-scale metabolic model of Prevotella histicola
File 470565.129.sbml in the GitHub repository emmamglass/ProbioticsAndWomensHealth.

The model has 909 reactions, 960 metabolites and 641 genes. Metabolites by compartment: cytosol 909, extracellular 51.
The model file names no subsystems; reactions are grouped by the subsystem or pathway that their identifiers have in BiGG, VMH, KEGG or MetaCyc, so a group may be only a fragment of its pathway.

Subsystems (reactions, genes):
- Reactions with no subsystem: 80, 93
- Purine metabolism: 70, 68
- Pyrimidine metabolism: 59, 51
- Exchange and demand reactions: 52, 0
- Transport: 47, 0
- Fatty acid biosynthesis: 41, 18
- Cysteine and methionine metabolism: 24, 26
- Glycolysis / Gluconeogenesis: 22, 33
- Ubiquinone and other terpenoid-quinone biosynthesis: 20, 16
- Galactose metabolism: 19, 17
- Glycine, serine and threonine metabolism: 19, 23
- Phenylalanine, tyrosine and tryptophan biosynthesis: 18, 15
- Valine, leucine and isoleucine biosynthesis: 17, 10
- One carbon pool by folate: 17, 11
- Nicotinate and nicotinamide metabolism: 16, 18
- Folate biosynthesis: 14, 14
- Porphyrin and chlorophyll metabolism: 13, 19
- Lysine biosynthesis: 13, 14
- Pantothenate and CoA biosynthesis: 13, 13
- Lipopolysaccharide biosynthesis: 13, 16
- Glycerophospholipid metabolism: 12, 15
- Starch and sucrose metabolism: 12, 19
- Pentose phosphate pathway: 12, 12
- Alanine, aspartate and glutamate metabolism: 11, 18
- Terpenoid backbone biosynthesis: 11, 9
- Arginine and proline metabolism: 11, 11
- Amino sugar and nucleotide sugar metabolism: 10, 18
- Fructose and mannose metabolism: 10, 16
- Riboflavin metabolism: 10, 11
- Drug metabolism - other enzymes: 9, 9
- Phenylalanine metabolism: 9, 12
- Pyruvate metabolism: 9, 11
- Valine, leucine and isoleucine degradation: 9, 5
- Vitamin B6 metabolism: 7, 5
- Histidine metabolism: 7, 6
- Thiamine metabolism: 7, 10
- Streptomycin biosynthesis: 6, 9
- Glycerolipid metabolism: 6, 9
- Peptidoglycan biosynthesis: 6, 9
- Selenocompound metabolism: 6, 17
- Chlorocyclohexane and chlorobenzene degradation: 6, 3
- Propanoate metabolism: 6, 6
- Glucosinolate biosynthesis: 6, 1
- Citrate cycle (TCA cycle): 5, 9
- Carotenoid biosynthesis: 5, 1
- Glyoxylate and dicarboxylate metabolism: 5, 11
- Methane metabolism: 5, 6
- Nitrogen metabolism: 4, 10
- Inositol phosphate metabolism: 4, 5
- Toluene degradation: 4, 3
- Fatty Acid Degradation: 4, 2
- Sphingolipid metabolism: 3, 8
- beta-Alanine metabolism: 3, 3
- Sulfur metabolism: 3, 2
- Benzoate degradation: 3, 2
- D-Alanine metabolism: 3, 5
- Glutathione metabolism: 3, 7
- D-Glutamine and D-glutamate metabolism: 3, 3
- Biotin metabolism: 3, 2
- fatty acid beta-oxidation II (peroxisome): 3, 2
- Nitrotoluene degradation: 3, 1
- Tryptophan metabolism: 2, 2
- dTDP-3-acetamido-alpha-D-fucose biosynthesis: 2, 2
- Cyanoamino acid metabolism: 2, 2
- Phenylpropanoid biosynthesis: 2, 3
- Styrene degradation: 2, 2
- Xylene degradation: 2, 1
- Taurine and hypotaurine metabolism: 2, 2
- Fluorobenzoate degradation: 2, 2
- Butanoate metabolism: 2, 2
- Butirosin and neomycin biosynthesis: 2, 3
- Pentose and glucuronate interconversions: 2, 2
- Arachidonic acid metabolism: 2, 3
- Carbon fixation in photosynthetic organisms: 2, 3
- superpathway of seleno-compound metabolism: 1, 2
- Rapoport-Luebering glycolytic shunt: 1, 1
- Biosynthesis of unsaturated fatty acids: 1, 2
- molybdenum cofactor biosynthesis: 1, 2
- C5-Branched dibasic acid metabolism: 1, 2
- Glycosphingolipid biosynthesis - ganglio series: 1, 6
- Chloroalkane and chloroalkene degradation: 1, 2
- superpathway of (Kdo)2-lipid A biosynthesis: 1, 1
- Kdo transfer to lipid IVA III (Chlamydia): 1, 1
- Lipoic acid metabolism: 1, 1
- enterobacterial common antigen biosynthesis: 1, 4
- beta-alanine biosynthesis II: 1, 2
- pyruvate fermentation to acetate and lactate I: 1, 1
- superpathway of cytosolic glycolysis (plants), pyruvate dehydrogenase and TCA cycle: 1, 1
- lactose degradation II: 1, 5
- N-Glycan biosynthesis: 1, 3
- Clavulanic acid biosynthesis: 1, 1
- Phosphonate and phosphinate metabolism: 1, 1
- cyanate degradation: 1, 1
- Tyrosine metabolism: 1, 1
- Aminobenzoate degradation: 1, 1
- Biosynthesis of ansamycins: 1, 1
- Biosynthesis of vancomycin group antibiotics: 1, 1
- Ascorbate and aldarate metabolism: 1, 1
- Caprolactam degradation: 1, 1
- L-lysine biosynthesis I: 1, 0
- iron reduction and absorption: 1, 0
- L-methionine biosynthesis IV (archaea): 1, 0
- nitrite-dependent anaerobic methane oxidation: 1, 0
- superpathway of phospholipid biosynthesis I (bacteria): 1, 0
- nitrogen fixation II (flavodoxin): 1, 0
- assimilatory sulfate reduction II: 1, 0

Biomass reaction Biomass Reaction: 0.4 Protein biosynthesis + 0.15 RNA transcription + 0.05 DNA replication + 0.05 Lipid + 0.2 Cofactor Pool + 20 H2O + 20 ATP => Biomass + 20 ADP + 20 Phosphate